One subsystem of bin17.fa_assembly.RAST.mdl (vicru93/Community-scale-metabolic-modelling-in-AD), a genome-scale metabolic model of an organism or community that the file does not name: 6 reactions and 6 genes.
The model file names no subsystems; reactions are grouped by the subsystem or pathway that their identifiers have in BiGG, VMH, KEGG or MetaCyc, so a group may be only a fragment of its pathway.

- Malonyl-acyl-carrierprotein- + Malonyl-acp-methyl-ester <-> CO2 + ACP + 3-Ketoglutaryl-ACP-methyl-ester in the cytosol. 3-oxo-glutaryl-[acp] methyl ester synthase, encoded by (bin17.fa_assembly.RAST.CDS.784_mRNA and bin17.fa_assembly.RAST.CDS.784) or bin17.fa_assembly.RAST.CDS.96.
- NADPH + H+ + 3-Ketoglutaryl-ACP-methyl-ester <-> NADP + 3-Hydroxyglutaryl-ACP-methyl-ester in the cytosol. 3-oxo-glutaryl-[acp] methyl ester reductase (EC 1.1.1.100), encoded by bin17.fa_assembly.RAST.CDS.783.
- 3-Hydroxyglutaryl-ACP-methyl-ester -> H2O + Enoylglutaryl-ACP-methyl-esters in the cytosol. RXN-11477 (EC 4.2.1.59), encoded by bin17.fa_assembly.RAST.CDS.786.
- NADPH + H+ + 3-Ketopimeloyl-ACP-methyl-esters <-> NADP + 3-hydroxypimeloyl-ACP-methyl-esters in the cytosol. 3-oxo-pimeloyl-[acp] methyl ester reductase (EC 1.1.1.100), encoded by bin17.fa_assembly.RAST.CDS.783.
- 3-hydroxypimeloyl-ACP-methyl-esters -> H2O + Enoylpimeloyl-ACP-methyl-esters in the cytosol. RXN-11481 (EC 4.2.1.59), encoded by bin17.fa_assembly.RAST.CDS.786.
- NADPH + H+ + Enoylpimeloyl-ACP-methyl-esters <-> NADP + O-[S-(6-methoxycarbonylhexanoyl)pantetheine-4'-phosphoryl]-L-serine(1-) residue in the cytosol. RXN-11482 (EC 1.3.1.10), encoded by bin17.fa_assembly.RAST.CDS.1427.

Genes: bin17.fa_assembly.RAST.CDS.783, bin17.fa_assembly.RAST.CDS.784_mRNA, bin17.fa_assembly.RAST.CDS.784, bin17.fa_assembly.RAST.CDS.96, bin17.fa_assembly.RAST.CDS.786, bin17.fa_assembly.RAST.CDS.1427

Subsystem: biotin biosynthesis I